A KEGG organism pathway
Organism: Streptomyces sp. VB1 (Prokaryotes > Bacteria > Actinomycetota > Streptomyces)
Genes are placed on KEGG's reference pathway by orthology. The organism may not use every step.
Only part of this genome's gene assignments is listed here.

## Reactions
* Dolichyl phosphate D-mannose + [Protein]-L-serine => (Man)1 (Ser/Thr)1. Dolichyl phosphate D-mannose + [Protein]-L-serine <=> Dolichyl phosphate + G13027 (R07620, EC 2.4.1.109). Catalysed by dolichyl-phosphate-mannose-protein mannosyltransferase: OH133_22855.

The pathway described above: Mannose type O-glycan biosynthesis - Streptomyces sp. VB1
KEGG pathway stvb00515
Class: Metabolism > Glycan biosynthesis and metabolism

Biosynthesis of mammalian O-mannosyl glycans is initiated by the transfer of mannose from mannose-P-Dol to serine or threonine residue, followed by extensions with N-acetylglucosamine (GlcNAc) and galactose (Gal) to generate core M1, M2 and M3 glycans. Core M1 and M2 glycans can then be further attached by fucose residues, sialic acid terminals and sulfatded glucuroinc acid terminals. Core M3 glycan is involved in the synthesis of alpha-dystroglycan, a heavily glycosylated protein found in muscle and brain tissues. Core M3 glycan contains a tandem repeat of ribitol 5-phosphate (Rbo5P) and -alpha3-GlcA-beta3-Xyl- repeating structures. Defects of genes encoding core glycans and modified core M3 glycans are associated with various congenital diseases, such as muscular dystrophies caused by reduced O-mannosylation of alpha-dystroglycan in skeletal muscles.
